A KEGG organism pathway
Organism: Chlamydia serpentis (Prokaryotes > Bacteria > Chlamydiota > Chlamydia)
Projected from a reference pathway through KEGG orthologs, so not all of it need apply to this organism.

Reaction sequence 1
(1) L-Glutamate <=> L-Glutamyl-tRNA(Glu). tRNA(Glu) + L-Glutamate + ATP <=> L-Glutamyl-tRNA(Glu) + Diphosphate + AMP (R05578, EC 6.1.1.17). Catalysed by glutamyl-tRNA synthetase: gltX (C10C_0518).
(2) L-Glutamyl-tRNA(Glu) <=> (S)-4-Amino-5-oxopentanoate. L-Glutamyl-tRNA(Glu) + NADPH + H+ <=> (S)-4-Amino-5-oxopentanoate + tRNA(Glu) + NADP+ (R04109, EC 1.2.1.70). Catalysed by glutamyl-tRNA reductase: hemA (C10C_0684).
(3) (S)-4-Amino-5-oxopentanoate <=> 5-Aminolevulinate. 5-Aminolevulinate <=> (S)-4-Amino-5-oxopentanoate (R02272, EC 5.4.3.8). Catalysed by glutamate-1-semialdehyde 2,1-aminomutase: hemL (C10C_0116).
(4) 5-Aminolevulinate <=> Porphobilinogen. 2 5-Aminolevulinate <=> Porphobilinogen + 2 H2O (R00036, EC 4.2.1.24). Catalysed by porphobilinogen synthase: hemB (C10C_0714).
(5) Porphobilinogen <=> Hydroxymethylbilane. 4 Porphobilinogen + H2O <=> Hydroxymethylbilane + 4 Ammonia (R00084, EC 2.5.1.61). Catalysed by hydroxymethylbilane synthase: hemC (C10C_0032).
(6) Hydroxymethylbilane <=> Uroporphyrinogen III. Hydroxymethylbilane <=> Uroporphyrinogen III + H2O (R03165, EC 4.2.1.75). Catalysed by uroporphyrinogen-III synthase: C10C_0476.
(7) Uroporphyrinogen III <=> Coproporphyrinogen III. Uroporphyrinogen III <=> Coproporphyrinogen III + 4 CO2 (R03197, EC 4.1.1.37). Catalysed by uroporphyrinogen decarboxylase: hemE (C10C_0862).
(8) Coproporphyrinogen III <=> Protoporphyrinogen IX. Coproporphyrinogen III + 2 S-Adenosyl-L-methionine <=> Protoporphyrinogen IX + 2 CO2 + 2 L-Methionine + 2 5'-Deoxyadenosine (R06895, EC 1.3.98.3). Catalysed by oxygen-independent coproporphyrinogen III oxidase: hemN_2 (C10C_0861).
(9) Protoporphyrinogen IX <=> Protoporphyrin. Protoporphyrinogen IX + 3 Oxygen <=> Protoporphyrin + 3 Hydrogen peroxide (R03222, EC 1.3.3.4). Catalysed by protoporphyrinogen/coproporphyrinogen III oxidase: hemY (C10C_0860).
(10) Protoporphyrin <=> Heme. Protoporphyrin + Fe2+ <=> Heme + 2 H+ (R00310, EC 4.98.1.1). Catalysed by protoporphyrin/coproporphyrin ferrochelatase: hemH (C10C_0565).

Reaction sequence 2
(1) Phosphoenolpyruvate + D-Erythrose 4-phosphate <=> 2-Dehydro-3-deoxy-D-arabino-heptonate 7-phosphate. Phosphoenolpyruvate + D-Erythrose 4-phosphate + H2O <=> 2-Dehydro-3-deoxy-D-arabino-heptonate 7-phosphate + Orthophosphate (R01826, EC 2.5.1.54). Catalysed by 3-deoxy-7-phosphoheptulonate synthase: aroF (C10C_0440).
(2) 2-Dehydro-3-deoxy-D-arabino-heptonate 7-phosphate <=> 3-Dehydroquinate. 2-Dehydro-3-deoxy-D-arabino-heptonate 7-phosphate <=> 3-Dehydroquinate + Orthophosphate (R03083, EC 4.2.3.4). Catalysed by 3-dehydroquinate synthase: aroB (C10C_1008).
(3) 3-Dehydroquinate <=> 3-Dehydroshikimate. 3-Dehydroquinate <=> 3-Dehydroshikimate + H2O (R03084, EC 4.2.1.10). Catalysed by 3-dehydroquinate dehydratase / shikimate dehydrogenase: aroE (C10C_1007).
(4) 3-Dehydroshikimate <=> Shikimate. Shikimate + NADP+ <=> 3-Dehydroshikimate + NADPH + H+ (R02413, EC 1.1.1.25). Catalysed by 3-dehydroquinate dehydratase / shikimate dehydrogenase: aroE.
(5) Shikimate <=> Shikimate 3-phosphate. ATP + Shikimate <=> ADP + Shikimate 3-phosphate (R02412, EC 2.7.1.71). Catalysed by shikimate kinase: aroK (C10C_1010).
(6) Shikimate 3-phosphate <=> 5-O-(1-Carboxyvinyl)-3-phosphoshikimate. Phosphoenolpyruvate + Shikimate 3-phosphate <=> Orthophosphate + 5-O-(1-Carboxyvinyl)-3-phosphoshikimate (R03460, EC 2.5.1.19). Catalysed by 3-phosphoshikimate 1-carboxyvinyltransferase: aroA (C10C_1011).
(7) 5-O-(1-Carboxyvinyl)-3-phosphoshikimate <=> Chorismate. 5-O-(1-Carboxyvinyl)-3-phosphoshikimate <=> Chorismate + Orthophosphate (R01714, EC 4.2.3.5). Catalysed by chorismate synthase: aroC (C10C_1009).

Reaction sequence 3 (genes listed for only part of it)
(1) GTP <=> 2,5-Diamino-6-(5-phospho-D-ribosylamino)pyrimidin-4(3H)-one. GTP + 4 H2O <=> Formate + 2,5-Diamino-6-(5-phospho-D-ribosylamino)pyrimidin-4(3H)-one + 2 Orthophosphate (R00425, EC 3.5.4.25). Catalysed by 3,4-dihydroxy 2-butanone 4-phosphate synthase / GTP cyclohydrolase II: ribBA (C10C_0842).
(2) 2,5-Diamino-6-(5-phospho-D-ribosylamino)pyrimidin-4(3H)-one <=> 5-Amino-6-(5'-phosphoribosylamino)uracil. 2,5-Diamino-6-(5-phospho-D-ribosylamino)pyrimidin-4(3H)-one + H2O <=> 5-Amino-6-(5'-phosphoribosylamino)uracil + Ammonia (R03459, EC 3.5.4.26). Catalysed by diaminohydroxyphosphoribosylaminopyrimidine deaminase / 5-amino-6-(5-phosphoribosylamino)uracil reductase: ribD (C10C_0841).
(3) 5-Amino-6-(5'-phosphoribosylamino)uracil <=> 5-Amino-6-(5'-phospho-D-ribitylamino)uracil. 5-Amino-6-(5'-phospho-D-ribitylamino)uracil + NADP+ <=> 5-Amino-6-(5'-phosphoribosylamino)uracil + NADPH + H+ (R03458, EC 1.1.1.193). Catalysed by diaminohydroxyphosphoribosylaminopyrimidine deaminase / 5-amino-6-(5-phosphoribosylamino)uracil reductase: ribD.
(4) 5-Amino-6-(5'-phospho-D-ribitylamino)uracil <=> 5-Amino-6-(1-D-ribitylamino)uracil. Reaction R07280. No gene is listed for this step.
(5) New starting compound: D-Ribulose 5-phosphate <=> L-3,4-Dihydroxybutan-2-one 4-phosphate. D-Ribulose 5-phosphate <=> L-3,4-Dihydroxybutan-2-one 4-phosphate + Formate (R07281, EC 4.1.99.12). Catalysed by 3,4-dihydroxy 2-butanone 4-phosphate synthase / GTP cyclohydrolase II: ribBA.
(6) 5-Amino-6-(1-D-ribitylamino)uracil + L-3,4-Dihydroxybutan-2-one 4-phosphate <=> 6,7-Dimethyl-8-(D-ribityl)lumazine. 5-Amino-6-(1-D-ribitylamino)uracil + L-3,4-Dihydroxybutan-2-one 4-phosphate <=> 6,7-Dimethyl-8-(D-ribityl)lumazine + 2 H2O + Orthophosphate (R04457, EC 2.5.1.78). Catalysed by 6,7-dimethyl-8-ribityllumazine synthase: ribH (C10C_0843).
(7) 6,7-Dimethyl-8-(D-ribityl)lumazine <=> Riboflavin. 2 6,7-Dimethyl-8-(D-ribityl)lumazine <=> Riboflavin + 5-Amino-6-(1-D-ribitylamino)uracil (R00066, EC 2.5.1.9). Catalysed by riboflavin synthase: ribE (C10C_0488).
(8) Riboflavin <=> FMN. ATP + Riboflavin <=> ADP + FMN (R00549, EC 2.7.1.26). Catalysed by riboflavin kinase / FMN adenylyltransferase: ribF (C10C_0291).
(9) FMN <=> FAD. ATP + FMN <=> Diphosphate + FAD (R00161, EC 2.7.7.2). Catalysed by riboflavin kinase / FMN adenylyltransferase: ribF.

Reaction sequence 4 (genes listed for only part of it)
(1) L-Aspartate <=> 4-Phospho-L-aspartate. ATP + L-Aspartate <=> ADP + 4-Phospho-L-aspartate (R00480, EC 2.7.2.4). Catalysed by aspartate kinase: lysC (C10C_1023).
(2) 4-Phospho-L-aspartate <=> L-Aspartate 4-semialdehyde. L-Aspartate 4-semialdehyde + Orthophosphate + NADP+ <=> 4-Phospho-L-aspartate + NADPH + H+ (R02291, EC 1.2.1.11). Catalysed by aspartate-semialdehyde dehydrogenase: asd (C10C_1022).
(3) L-Aspartate 4-semialdehyde <=> (2S,4S)-4-Hydroxy-2,3,4,5-tetrahydrodipicolinate. L-Aspartate 4-semialdehyde + Pyruvate <=> (2S,4S)-4-Hydroxy-2,3,4,5-tetrahydrodipicolinate + H2O (R10147, EC 4.3.3.7). Catalysed by 4-hydroxy-tetrahydrodipicolinate synthase: dapA (C10C_1024).
(4) (2S,4S)-4-Hydroxy-2,3,4,5-tetrahydrodipicolinate <=> 2,3,4,5-Tetrahydrodipicolinate. 2,3,4,5-Tetrahydrodipicolinate + NAD+ + H2O <=> (2S,4S)-4-Hydroxy-2,3,4,5-tetrahydrodipicolinate + NADH + H+ (R04198, EC 1.17.1.8). Catalysed by 4-hydroxy-tetrahydrodipicolinate reductase: dapB (C10C_1021). Alternatively: 2,3,4,5-Tetrahydrodipicolinate + NADP+ + H2O <=> (2S,4S)-4-Hydroxy-2,3,4,5-tetrahydrodipicolinate + NADPH + H+ (R04199, EC 1.17.1.8). Catalysed by 4-hydroxy-tetrahydrodipicolinate reductase: dapB.
(5) 2,3,4,5-Tetrahydrodipicolinate <=> LL-2,6-Diaminoheptanedioate. LL-2,6-Diaminoheptanedioate + 2-Oxoglutarate <=> 2,3,4,5-Tetrahydrodipicolinate + L-Glutamate + H2O (R07613, EC 2.6.1.83). Catalysed by LL-diaminopimelate aminotransferase: dapL (C10C_0449).
(6) LL-2,6-Diaminoheptanedioate <=> meso-2,6-Diaminoheptanedioate (R02735, EC 5.1.1.7). Catalysed by diaminopimelate epimerase: dapF (C10C_0473).
(7) meso-2,6-Diaminoheptanedioate <=> L-Lysine. Reaction R00451. No gene is listed for this step.

Reaction sequence 5 (genes listed for only part of it)
(1) D-Glyceraldehyde 3-phosphate + Pyruvate <=> 1-Deoxy-D-xylulose 5-phosphate. Pyruvate + D-Glyceraldehyde 3-phosphate <=> 1-Deoxy-D-xylulose 5-phosphate + CO2 (R05636, EC 2.2.1.7). Catalysed by 1-deoxy-D-xylulose-5-phosphate synthase: dxs (C10C_1032).
(2) 1-Deoxy-D-xylulose 5-phosphate <=> 2-C-Methyl-D-erythritol 4-phosphate. 2-C-Methyl-D-erythritol 4-phosphate + NADP+ <=> 1-Deoxy-D-xylulose 5-phosphate + NADPH + H+ (R05688, EC 1.1.1.267). Catalysed by 1-deoxy-D-xylulose-5-phosphate reductoisomerase: dxr (C10C_0312).
(3) 2-C-Methyl-D-erythritol 4-phosphate <=> 4-(Cytidine 5'-diphospho)-2-C-methyl-D-erythritol. 2-C-Methyl-D-erythritol 4-phosphate + CTP <=> 4-(Cytidine 5'-diphospho)-2-C-methyl-D-erythritol + Diphosphate (R05633, EC 2.7.7.60). Catalysed by 2-C-methyl-D-erythritol 4-phosphate cytidylyltransferase: ispD (C10C_0538).
(4) 4-(Cytidine 5'-diphospho)-2-C-methyl-D-erythritol <=> 2-Phospho-4-(cytidine 5'-diphospho)-2-C-methyl-D-erythritol. Reaction R05634. No gene is listed for this step.
(5) 2-Phospho-4-(cytidine 5'-diphospho)-2-C-methyl-D-erythritol <=> 2-C-Methyl-D-erythritol 2,4-cyclodiphosphate. 2-Phospho-4-(cytidine 5'-diphospho)-2-C-methyl-D-erythritol <=> 2-C-Methyl-D-erythritol 2,4-cyclodiphosphate + CMP (R05637, EC 4.6.1.12). Catalysed by 2-C-methyl-D-erythritol 2,4-cyclodiphosphate synthase: ispF (C10C_0505).
(6) 2-C-Methyl-D-erythritol 2,4-cyclodiphosphate <=> 1-Hydroxy-2-methyl-2-butenyl 4-diphosphate. 2-C-Methyl-D-erythritol 2,4-cyclodiphosphate + 2 Reduced ferredoxin <=> 1-Hydroxy-2-methyl-2-butenyl 4-diphosphate + H2O + 2 Oxidized ferredoxin (R08689, EC 1.17.7.1). Catalysed by (E)-4-hydroxy-3-methylbut-2-enyl-diphosphate synthase: ispG (C10C_0339). Alternatively: 1-Hydroxy-2-methyl-2-butenyl 4-diphosphate + H2O + Oxidized flavodoxin <=> 2-C-Methyl-D-erythritol 2,4-cyclodiphosphate + Reduced flavodoxin (R10859, EC 1.17.7.3). Catalysed by (E)-4-hydroxy-3-methylbut-2-enyl-diphosphate synthase: ispG.
(7) 1-Hydroxy-2-methyl-2-butenyl 4-diphosphate <=> Isopentenyl diphosphate. 1-Hydroxy-2-methyl-2-butenyl 4-diphosphate + 2 Reduced ferredoxin + 2 H+ <=> Isopentenyl diphosphate + 2 Oxidized ferredoxin + H2O (R05884, EC 1.17.7.4). Catalysed by 4-hydroxy-3-methylbut-2-en-1-yl diphosphate reductase: ispH (C10C_0989).
(8) Isopentenyl diphosphate <=> Dimethylallyl diphosphate. Reaction R01123. No gene is listed for this step.

Reaction sequence 6 (genes listed for only part of it)
(1) D-Glucose 1-phosphate <=> ADP-glucose. ATP + D-Glucose 1-phosphate <=> Diphosphate + ADP-glucose (R00948, EC 2.7.7.27). Catalysed by glucose-1-phosphate adenylyltransferase: glgC (C10C_0569).
(2) ADP-glucose <=> Amylose. ADP-glucose + Amylose <=> ADP + Amylose (R02421, EC 2.4.1.21). Catalysed by starch synthase: glgA2 (C10C_0919).
(3) Amylose <=> Starch (R02110, EC 2.4.1.18). Catalysed by 1,4-alpha-glucan branching enzyme: glgB (C10C_0431).
(4) Starch <=> Maltodextrin. Starch + n H2O <=> (n+1) Maltodextrin (R11261, EC 3.2.1.68). Catalysed by isoamylase: glgX (C10C_0353).
(5) Maltodextrin <=> 1-alpha-D-[(1->4)-alpha-D-Glucosyl](n-1)-alpha-D-glucopyranoside. Reaction R01824. No gene is listed for this step.
(6) 1-alpha-D-[(1->4)-alpha-D-Glucosyl](n-1)-alpha-D-glucopyranoside <=> alpha,alpha-Trehalose. Reaction R11256. No gene is listed for this step.

Reaction sequence 7
(1) Dimethylallyl diphosphate + Isopentenyl diphosphate <=> Geranyl diphosphate. Dimethylallyl diphosphate + Isopentenyl diphosphate <=> Diphosphate + Geranyl diphosphate (R01658, EC 2.5.1.1). Catalysed by geranylgeranyl diphosphate synthase, type II: C10C_0718.
(2) Geranyl diphosphate + Isopentenyl diphosphate <=> trans,trans-Farnesyl diphosphate. Geranyl diphosphate + Isopentenyl diphosphate <=> Diphosphate + trans,trans-Farnesyl diphosphate (R02003, EC 2.5.1.10). Catalysed by geranylgeranyl diphosphate synthase, type II: C10C_0718.
(3) trans,trans-Farnesyl diphosphate + Isopentenyl diphosphate <=> Geranylgeranyl diphosphate. trans,trans-Farnesyl diphosphate + Isopentenyl diphosphate <=> Diphosphate + Geranylgeranyl diphosphate (R02061, EC 2.5.1.29). Catalysed by geranylgeranyl diphosphate synthase, type II: C10C_0718.

Further reactions
* trans-Anhydromevalonate 5-phosphate <=> Isopentenyl phosphate. trans-Anhydromevalonate 5-phosphate <=> Isopentenyl phosphate + CO2 (R12895, EC 4.1.1.126). Catalysed by flavin prenyltransferase: bsdB (C10C_0236).
* Glycine <=> L-Serine. 5,10-Methylenetetrahydrofolate + Glycine + H2O <=> Tetrahydrofolate + L-Serine (R00945, EC 2.1.2.1). Catalysed by glycine hydroxymethyltransferase: glyA (C10C_0475).
* Glycine <=> Ammonia. Glycine + Tetrahydrofolate + NAD+ <=> 5,10-Methylenetetrahydrofolate + Ammonia + CO2 + NADH + H+ (R01221, EC 1.4.1.27). Catalysed by dihydrolipoyl dehydrogenase: pdhD (C10C_0803); glycine cleavage system H protein: gcvH (C10C_0399).
* Demethylmenaquinol <=> Menaquinol. Demethylmenaquinol + S-Adenosyl-L-methionine <=> Menaquinol + S-Adenosyl-L-homocysteine (R09736, EC 2.1.1.163). Catalysed by demethylmenaquinone methyltransferase / 2-methoxy-6-polyprenyl-1,4-benzoquinol methylase: ubiE (C10C_0470).
* 4-Hydroxybenzoate + all-trans-Polyprenyl diphosphate <=> 4-Hydroxy-3-polyprenylbenzoate. all-trans-Polyprenyl diphosphate + 4-Hydroxybenzoate <=> 4-Hydroxy-3-polyprenylbenzoate + Diphosphate (R05000, EC 2.5.1.39). Catalysed by 4-hydroxybenzoate polyprenyltransferase: ubiA (C10C_0237).
* 4-Hydroxy-3-polyprenylbenzoate <=> 2-Polyprenylphenol. 2-Polyprenylphenol + CO2 <=> 4-Hydroxy-3-polyprenylbenzoate (R04985, EC 4.1.1.98). Catalysed by flavin prenyltransferase: bsdB.
* 2-Methoxy-6-all-trans-polyprenyl-1,4-benzoquinol <=> 5-Methoxy-2-methyl-3-(all-trans-polyprenyl)benzene-1,4-diol. S-Adenosyl-L-methionine + 2-Methoxy-6-all-trans-polyprenyl-1,4-benzoquinol <=> S-Adenosyl-L-homocysteine + 5-Methoxy-2-methyl-3-(all-trans-polyprenyl)benzene-1,4-diol (R09737, EC 2.1.1.201). Catalysed by demethylmenaquinone methyltransferase / 2-methoxy-6-polyprenyl-1,4-benzoquinol methylase: ubiE.
* D-Mannose 6-phosphate <=> D-Mannose 1-phosphate (R01818, EC 5.4.2.8). Catalysed by phosphomannomutase: pgcA (C10C_0036).
* Anthraniloyl-CoA <=> 2-Methylquinolin-4-ol. Anthraniloyl-CoA + 2 Malonyl-CoA <=> 2-Methylquinolin-4-ol + 3 CO2 + 3 CoA (R12049, EC 2.3.1.-). Catalysed by acyl carrier protein: acpP (C10C_0265).
* (S)-Malate <=> Oxaloacetate. (S)-Malate + NAD+ <=> Oxaloacetate + NADH + H+ (R00342, EC 1.1.1.37). Catalysed by malate dehydrogenase: mdh (C10C_1000).
* Phenylpyruvate <=> L-Phenylalanine. L-Phenylalanine + 2-Oxoglutarate <=> Phenylpyruvate + L-Glutamate (R00694, EC 2.6.1.1). Catalysed by aspartate aminotransferase: aspC (C10C_0710).
* trans,trans-Farnesyl diphosphate <=> di-trans,poly-cis-Undecaprenyl diphosphate. trans,trans-Farnesyl diphosphate + 8 Isopentenyl diphosphate <=> di-trans,poly-cis-Undecaprenyl diphosphate + 8 Diphosphate (R06447, EC 2.5.1.31). Catalysed by undecaprenyl diphosphate synthase: uppS (C10C_0524).
* Acyl-carrier protein + Malonyl-CoA <=> Malonyl-[acyl-carrier protein]. Malonyl-CoA + Acyl-carrier protein <=> CoA + Malonyl-[acyl-carrier protein] (R01626, EC 2.3.1.39). Catalysed by [acyl-carrier-protein] S-malonyltransferase: fabD (C10C_0267).
* Acetyl-CoA <=> Malonyl-CoA. ATP + Acetyl-CoA + HCO3- <=> ADP + Orthophosphate + Malonyl-CoA (R00742, EC 6.4.1.2). Catalysed by acetyl-CoA carboxylase, biotin carboxylase subunit: accC (C10C_0156); acetyl-CoA carboxylase carboxyl transferase subunit alpha: accA (C10C_0378); acetyl-CoA carboxylase carboxyl transferase subunit beta: accD (C10C_0038); acetyl-CoA carboxylase biotin carboxyl carrier protein: accB (C10C_0157).
* Malonyl-CoA <=> Dodecanoyl-[acyl-carrier protein]. Malonyl-CoA + Acetyl-CoA <=> Dodecanoyl-[acyl-carrier protein] (R11671). Catalysed by 3-oxoacyl-[acyl-carrier protein] reductase: fabG (C10C_0266); enoyl-[acyl-carrier protein] reductase I: fabI (C10C_0370); [acyl-carrier-protein] S-malonyltransferase: fabD.
* L-Aspartate <=> Oxaloacetate. L-Aspartate + 2-Oxoglutarate <=> Oxaloacetate + L-Glutamate (R00355, EC 2.6.1.1). Catalysed by aspartate aminotransferase: aspC.
* Pyruvate <=> Phosphoenolpyruvate. ATP + Pyruvate <=> ADP + Phosphoenolpyruvate (R00200, EC 2.7.1.40). Catalysed by pyruvate kinase: pyk (C10C_0077).
* Pyruvate <=> Acetyl-CoA. Pyruvate + CoA + NAD+ <=> Acetyl-CoA + CO2 + NADH + H+ (R00209, EC 1.2.1.104). Catalysed by pyruvate dehydrogenase E1 component subunit alpha: acoA (C10C_0274); pyruvate dehydrogenase E1 component subunit beta: bfmBAB_2 (C10C_0275); dihydrolipoyl dehydrogenase: pdhD; pyruvate dehydrogenase E2 component (dihydrolipoyllysine-residue acetyltransferase): pdhC_1 (C10C_0276).
* Oxaloacetate <=> Phosphoenolpyruvate. GTP + Oxaloacetate <=> GDP + Phosphoenolpyruvate + CO2 (R00431, EC 4.1.1.32). Catalysed by phosphoenolpyruvate carboxykinase (GTP): pckG (C10C_0821).
* Oxaloacetate <=> Phosphoenolpyruvate. ITP + Oxaloacetate <=> IDP + Phosphoenolpyruvate + CO2 (R00726, EC 4.1.1.32). Catalysed by phosphoenolpyruvate carboxykinase (GTP): pckG.
* 4-Coumarate <=> 4-Hydroxystyrene. 4-Coumarate <=> 4-Hydroxystyrene + CO2 (R02952, EC 4.1.1.102). Catalysed by flavin prenyltransferase: bsdB.
* L-Tyrosine <=> 3-(4-Hydroxyphenyl)pyruvate. L-Tyrosine + 2-Oxoglutarate <=> 3-(4-Hydroxyphenyl)pyruvate + L-Glutamate (R00734, EC 2.6.1.1). Catalysed by aspartate aminotransferase: aspC.
* Dimethylallyl diphosphate <=> tRNA containing 6-isopentenyladenosine. Dimethylallyl diphosphate + tRNA adenine <=> Diphosphate + tRNA containing 6-isopentenyladenosine (R01122, EC 2.5.1.75). Catalysed by tRNA dimethylallyltransferase: miaA (C10C_0883).
* Dimethylallyl diphosphate <=> 1-Hydroxy-2-methyl-2-butenyl 4-diphosphate. Dimethylallyl diphosphate + 2 Oxidized ferredoxin + H2O <=> 1-Hydroxy-2-methyl-2-butenyl 4-diphosphate + 2 Reduced ferredoxin + 2 H+ (R08210, EC 1.17.7.4). Catalysed by 4-hydroxy-3-methylbut-2-en-1-yl diphosphate reductase: ispH.
* 3-[(1-Carboxyvinyl)oxy]benzoate <=> 6-Amino-6-deoxyfutalosine. S-Adenosyl-L-methionine + 3-[(1-Carboxyvinyl)oxy]benzoate + H2O <=> 6-Amino-6-deoxyfutalosine + L-Methionine + HCO3- (R10667, EC 2.5.1.120). Catalysed by aminodeoxyfutalosine synthase: C10C_0468.
* Dehypoxanthine futalosine <=> Cyclic dehypoxanthine futalosine. Dehypoxanthine futalosine + S-Adenosyl-L-methionine <=> Cyclic dehypoxanthine futalosine + 5'-Deoxyadenosine + L-Methionine (R08588, EC 1.21.98.1). Catalysed by cyclic dehypoxanthinyl futalosine synthase: C10C_0884.
* L-Valine <=> 3-Methyl-2-oxobutanoic acid. L-Valine + H2O + NAD+ <=> 3-Methyl-2-oxobutanoic acid + Ammonia + NADH + H+ (R01434, EC 1.4.1.9). Catalysed by leucine dehydrogenase: ldh (C10C_0892).
* L-Isoleucine <=> (S)-3-Methyl-2-oxopentanoic acid. L-Isoleucine + NAD+ + H2O <=> (S)-3-Methyl-2-oxopentanoic acid + Ammonia + NADH + H+ (R02196, EC 1.4.1.9). Catalysed by leucine dehydrogenase: ldh.
* 2-Oxoglutarate <=> Succinyl-CoA. 2-Oxoglutarate + CoA + NAD+ <=> Succinyl-CoA + CO2 + NADH + H+ (R08549, EC 1.2.1.105). Catalysed by 2-oxoglutarate dehydrogenase E1 component: kgd (C10C_0343); dihydrolipoyl dehydrogenase: pdhD; 2-oxoglutarate dehydrogenase E2 component (dihydrolipoamide succinyltransferase): odhB (C10C_0342), pdhC_2 (C10C_0483).
* Uroporphyrinogen I <=> Coproporphyrinogen I. Uroporphyrinogen I <=> Coproporphyrinogen I + 4 CO2 (R04972, EC 4.1.1.37). Catalysed by uroporphyrinogen decarboxylase: hemE.
* Coproporphyrinogen III <=> Coproporphyrin III. Coproporphyrinogen III + 3 Oxygen <=> Coproporphyrin III + 3 Hydrogen peroxide (R04178, EC 1.3.3.15). Catalysed by protoporphyrinogen/coproporphyrinogen III oxidase: hemY.
* 3-Phospho-D-glycerate <=> 3-Phospho-D-glyceroyl phosphate. ATP + 3-Phospho-D-glycerate <=> ADP + 3-Phospho-D-glyceroyl phosphate (R01512, EC 2.7.2.3). Catalysed by phosphoglycerate kinase: pgk (C10C_0646).
* 2-Phospho-D-glycerate <=> Phosphoenolpyruvate. 2-Phospho-D-glycerate <=> Phosphoenolpyruvate + H2O (R00658, EC 4.2.1.11). Catalysed by enolase 1/2/3: eno (C10C_0769).
* 2-Phospho-D-glycerate <=> 3-Phospho-D-glycerate (R01518, EC 5.4.2.11). Catalysed by 2,3-bisphosphoglycerate-dependent phosphoglycerate mutase: gpmA (C10C_0833).
* CDP-diacylglycerol <=> Phosphatidylserine. CDP-diacylglycerol + L-Serine <=> CMP + Phosphatidylserine (R01800, EC 2.7.8.8). Catalysed by CDP-diacylglycerol---serine O-phosphatidyltransferase: C10C_0954.
* Phosphatidylserine <=> Phosphatidylethanolamine. Phosphatidylserine <=> Phosphatidylethanolamine + CO2 (R02055, EC 4.1.1.65). Catalysed by phosphatidylserine decarboxylase: psd (C10C_0809).
* Phosphatidate <=> CDP-diacylglycerol. CTP + Phosphatidate <=> Diphosphate + CDP-diacylglycerol (R01799, EC 2.7.7.41). Catalysed by phosphatidate cytidylyltransferase: cdsA (C10C_0525).
* Phosphatidate <=> 1-Acyl-sn-glycerol 3-phosphate. Phosphatidate + CoA <=> 1-Acyl-sn-glycerol 3-phosphate + Acyl-CoA (R02241, EC 2.3.1.51). Catalysed by 1-acyl-sn-glycerol-3-phosphate acyltransferase: aas_1 (C10C_0527), C10C_0894.
* ADP <=> ATP. ATP + NDP <=> ADP + Nucleoside triphosphate (R00331, EC 2.7.4.6). Catalysed by nucleoside-diphosphate kinase: ndk (C10C_0582).
* sn-Glycerol 3-phosphate <=> Glycerone phosphate. sn-Glycerol 3-phosphate + NAD+ <=> Glycerone phosphate + NADH + H+ (R00842, EC 1.1.1.94). Catalysed by glycerol-3-phosphate dehydrogenase (NAD(P)+): gpsA (C10C_0825).
* sn-Glycerol 3-phosphate <=> Glycerone phosphate. sn-Glycerol 3-phosphate + NADP+ <=> Glycerone phosphate + NADPH + H+ (R00844, EC 1.1.1.94). Catalysed by glycerol-3-phosphate dehydrogenase (NAD(P)+): gpsA.
* D-Ribulose 5-phosphate <=> D-Xylulose 5-phosphate (R01529, EC 5.1.3.1). Catalysed by ribulose-phosphate 3-epimerase: rpe (C10C_0159).
* 2-Polyprenyl-6-methoxy-1,4-benzoquinone <=> 2-Polyprenyl-3-methyl-6-methoxy-1,4-benzoquinone. 2-Polyprenyl-6-methoxy-1,4-benzoquinone + S-Adenosyl-L-methionine <=> 2-Polyprenyl-3-methyl-6-methoxy-1,4-benzoquinone + S-Adenosyl-L-homocysteine (R08774). Catalysed by demethylmenaquinone methyltransferase / 2-methoxy-6-polyprenyl-1,4-benzoquinol methylase: ubiE.
* D-Fructose 6-phosphate <=> D-Fructose 1,6-bisphosphate. ATP + D-Fructose 6-phosphate <=> ADP + D-Fructose 1,6-bisphosphate (R00756, EC 2.7.1.11). Catalysed by 6-phosphofructokinase 1: pfkA_2 (C10C_0181).
* D-Fructose 1,6-bisphosphate <=> Glycerone phosphate + D-Glyceraldehyde 3-phosphate (R01068, EC 4.1.2.13). Catalysed by fructose-bisphosphate aldolase, class I: fbaB (C10C_0252).
* D-Glyceraldehyde 3-phosphate <=> Glycerone phosphate (R01015, EC 5.3.1.1). Catalysed by triosephosphate isomerase (TIM): pgk_tpi (C10C_1036).
* D-Glyceraldehyde 3-phosphate <=> 3-Phospho-D-glyceroyl phosphate. D-Glyceraldehyde 3-phosphate + Orthophosphate + NAD+ <=> 3-Phospho-D-glyceroyl phosphate + NADH + H+ (R01061, EC 1.2.1.12). Catalysed by glyceraldehyde 3-phosphate dehydrogenase (phosphorylating): gap1 (C10C_0588).
* D-Glyceraldehyde 3-phosphate + D-Fructose 6-phosphate <=> D-Erythrose 4-phosphate + D-Xylulose 5-phosphate. D-Fructose 6-phosphate + D-Glyceraldehyde 3-phosphate <=> D-Erythrose 4-phosphate + D-Xylulose 5-phosphate (R01067, EC 2.2.1.1). Catalysed by transketolase: tkt (C10C_0865).
* D-Glyceraldehyde 3-phosphate + Sedoheptulose 7-phosphate <=> D-Xylulose 5-phosphate + D-Ribose 5-phosphate. Sedoheptulose 7-phosphate + D-Glyceraldehyde 3-phosphate <=> D-Ribose 5-phosphate + D-Xylulose 5-phosphate (R01641, EC 2.2.1.1). Catalysed by transketolase: tkt.
* D-Ribose 5-phosphate <=> D-Ribulose 5-phosphate (R01056, EC 5.3.1.6). Catalysed by ribose 5-phosphate isomerase A: rpiA (C10C_0119).
* D-Glyceraldehyde 3-phosphate + Sedoheptulose 7-phosphate <=> D-Erythrose 4-phosphate + D-Fructose 6-phosphate. Sedoheptulose 7-phosphate + D-Glyceraldehyde 3-phosphate <=> D-Erythrose 4-phosphate + D-Fructose 6-phosphate (R08575, EC 2.2.1.2). Catalysed by transaldolase: talA (C10C_0063).
* D-Fructose 6-phosphate <=> D-Fructose 1,6-bisphosphate. Diphosphate + D-Fructose 6-phosphate <=> Orthophosphate + D-Fructose 1,6-bisphosphate (R00764, EC 2.7.1.90). Catalysed by diphosphate-dependent phosphofructokinase: pfkA_1 (C10C_0136).
* 2-Oxoadipate <=> Glutaryl-CoA. 2-Oxoadipate + CoA + NAD+ <=> Glutaryl-CoA + CO2 + NADH + H+ (R01933, EC 1.2.1.-). Catalysed by dihydrolipoyl dehydrogenase: pdhD; 2-oxoglutarate dehydrogenase E2 component (dihydrolipoamide succinyltransferase): odhB, pdhC_2.
* L-Arginine <=> Agmatine. L-Arginine <=> Agmatine + CO2 (R00566, EC 4.1.1.19). Catalysed by arginine decarboxylase: aaxB (C10C_1004).
* (S)-Malate <=> Fumarate. (S)-Malate <=> Fumarate + H2O (R01082, EC 4.2.1.2). Catalysed by fumarate hydratase, class II: fumC (C10C_0985).
* alpha-D-Glucose 6-phosphate <=> beta-D-Glucose 6-phosphate (R02739, EC 5.3.1.9). Catalysed by glucose-6-phosphate isomerase: pgi (C10C_0998).
* beta-D-Glucose 6-phosphate <=> D-Glucono-1,5-lactone 6-phosphate. beta-D-Glucose 6-phosphate + NADP+ <=> D-Glucono-1,5-lactone 6-phosphate + NADPH + H+ (R02736, EC 1.1.1.363, 1.1.1.49). Catalysed by glucose-6-phosphate 1-dehydrogenase: zwf (C10C_0209).
* D-Glucono-1,5-lactone 6-phosphate <=> 6-Phospho-D-gluconate. D-Glucono-1,5-lactone 6-phosphate + H2O <=> 6-Phospho-D-gluconate (R02035, EC 3.1.1.31). Catalysed by 6-phosphogluconolactonase: pgl (C10C_0210).
* 6-Phospho-D-gluconate <=> D-Ribulose 5-phosphate. 6-Phospho-D-gluconate + NADP+ <=> D-Ribulose 5-phosphate + CO2 + NADPH + H+ (R01528, EC 1.1.1.44). Catalysed by 6-phosphogluconate dehydrogenase: yqjI (C10C_0325).
* 6-Phospho-D-gluconate <=> D-Ribulose 5-phosphate. 6-Phospho-D-gluconate + NAD+ <=> D-Ribulose 5-phosphate + CO2 + NADH + H+ (R10221, EC 1.1.1.343). Catalysed by 6-phosphogluconate dehydrogenase: yqjI.
* beta-D-Glucose 6-phosphate <=> D-Glucono-1,5-lactone 6-phosphate. beta-D-Glucose 6-phosphate + NAD+ <=> D-Glucono-1,5-lactone 6-phosphate + NADH + H+ (R10907, EC 1.1.1.363). Catalysed by glucose-6-phosphate 1-dehydrogenase: zwf.
* alpha-D-Glucose 6-phosphate <=> beta-D-Fructose 6-phosphate (R02740, EC 5.3.1.9). Catalysed by glucose-6-phosphate isomerase: pgi.
* alpha-D-Glucose 6-phosphate <=> D-Fructose 6-phosphate (R13199, EC 5.3.1.9). Catalysed by glucose-6-phosphate isomerase: pgi.
* D-Glucose 6-phosphate <=> D-Fructose 6-phosphate (R00771, EC 5.3.1.9). Catalysed by glucose-6-phosphate isomerase: pgi.
* Starch <=> D-Glucose 1-phosphate. Starch + Orthophosphate <=> Amylose + D-Glucose 1-phosphate (R02111, EC 2.4.1.1). Catalysed by glycogen phosphorylase: malP (C10C_0277); 4-alpha-glucanotransferase: malQ (C10C_0297).
* Succinate <=> Succinyl-CoA. ATP + Succinate + CoA <=> ADP + Orthophosphate + Succinyl-CoA (R00405, EC 6.2.1.5). Catalysed by succinyl-CoA synthetase alpha subunit: sucD (C10C_0946); succinyl-CoA synthetase beta subunit: sucC (C10C_0945).
* Succinate <=> Fumarate. Quinone + Succinate <=> Hydroquinone + Fumarate (R02164, EC 1.3.5.1). Catalysed by succinate dehydrogenase flavoprotein subunit: frdA (C10C_0760); succinate dehydrogenase iron-sulfur subunit: frdB (C10C_0761); succinate dehydrogenase cytochrome b subunit: C10C_0759.
* Fe-coproporphyrin III <=> Coproporphyrin III. Fe-coproporphyrin III + 2 H+ <=> Coproporphyrin III + Fe2+ (R11329, EC 4.99.1.9). Catalysed by protoporphyrin/coproporphyrin ferrochelatase: hemH.
* Aminofructose 6-phosphate <=> Iminoerythrose 4-phosphate. Aminofructose 6-phosphate + D-Ribose 5-phosphate <=> Iminoerythrose 4-phosphate + Sedoheptulose 7-phosphate (R06590, EC 2.2.1.1). Catalysed by transketolase: tkt.
* AMP <=> ADP. ATP + AMP <=> 2 ADP (R00127, EC 2.7.4.3). Catalysed by adenylate kinase: adk (C10C_0217).
* Xanthosine 5'-phosphate <=> Xanthosine. Xanthosine 5'-phosphate + H2O <=> Xanthosine + Orthophosphate (R02719, EC 3.1.3.5). Catalysed by 5'/3'-nucleotidase: surE (C10C_0232).
* L-Leucine <=> 4-Methyl-2-oxopentanoate. L-Leucine + H2O + NAD+ <=> 4-Methyl-2-oxopentanoate + Ammonia + NADH + H+ (R01088, EC 1.4.1.9). Catalysed by leucine dehydrogenase: ldh.
* Apo-[acyl-carrier protein] <=> Acyl-carrier protein. CoA + Apo-[acyl-carrier protein] <=> Adenosine 3',5'-bisphosphate + Acyl-carrier protein (R01625, EC 2.7.8.7). Catalysed by holo-[acyl-carrier protein] synthase: acpS (C10C_0283).
* 2-Octaprenyl-6-methoxy-1,4-benzoquinone <=> 2-Octaprenyl-3-methyl-6-methoxy-1,4-benzoquinone. 2-Octaprenyl-6-methoxy-1,4-benzoquinone + S-Adenosyl-L-methionine <=> 2-Octaprenyl-3-methyl-6-methoxy-1,4-benzoquinone + S-Adenosyl-L-homocysteine (R04990). Catalysed by demethylmenaquinone methyltransferase / 2-methoxy-6-polyprenyl-1,4-benzoquinol methylase: ubiE.
* (S)-3-Methyl-2-oxopentanoic acid + Enzyme N6-(lipoyl)lysine <=> [Dihydrolipoyllysine-residue (2-methylpropanoyl)transferase] S-(2-methylbutanoyl)dihydrolipoyllysine + CO2 (R04225, EC 1.2.4.4). Catalysed by 2-oxoisovalerate dehydrogenase E1 component: bfmBAB_1 (C10C_0021).
* Enzyme N6-(dihydrolipoyl)lysine + NAD+ <=> Enzyme N6-(lipoyl)lysine + NADH + H+ (R07618, EC 1.8.1.4). Catalysed by dihydrolipoyl dehydrogenase: pdhD.

Other genes on the map
* plsX (C10C_0935): Phosphate acyltransferase,putative glycerol-3-phosphate acyltransferase PlsX,Fatty acid/phospholipid biosynthesis enzyme,fatty acid/phospholipid synthesis protein PlsX,Fatty acid synthesis protein [K03621; EC 2.3.1.274]

This pathway is Biosynthesis of secondary metabolites - Chlamydia serpentis.
KEGG pathway csee01110
Class: Pathway map

Modules complete in this genome
* Shikimate pathway, phosphoenolpyruvate + erythrose-4P => chorismate (M00022)
* Heme biosynthesis, plants and bacteria, glutamate => heme (M00121)

Related pathways
* Glycolysis / Gluconeogenesis; Citrate cycle (TCA cycle); Pentose phosphate pathway; Ubiquinone and other terpenoid-quinone biosynthesis; Purine metabolism; Alanine, aspartate and glutamate metabolism; Glycine, serine and threonine metabolism; Monobactam biosynthesis; Cysteine and methionine metabolism; Valine, leucine and isoleucine degradation; Valine, leucine and isoleucine biosynthesis; Lysine biosynthesis; Phenylalanine, tyrosine and tryptophan biosynthesis; Starch and sucrose metabolism; Glycerophospholipid metabolism; Glyoxylate and dicarboxylate metabolism; Riboflavin metabolism; Pantothenate and CoA biosynthesis; Porphyrin metabolism; Terpenoid backbone biosynthesis
